model (SysBioChalmers/EnzymeConstrained_humanModels): Butanoate metabolism
Organism: Homo sapiens
7 reactions and 15 genes.

1. HMR_1436, EC 6.2.1.16
   acetoacetate + ATP + CoA -> acetoacetyl-CoA + AMP + PPi  (cytosol)
   Genes: AACS
   Evidence: PMID 4073493

2. HMR_1434, EC 2.3.1.9
   acetoacetyl-CoA + CoA <-> 2 acetyl-CoA  (cytosol)
   Genes: ACAT2
   Evidence: PMID 10064897, 10806397, 1121274, 11330060, 15733928, 1679347, 16927236, 17236799, 1735445, 1979337, 3194209, 6131897, 6378901, 7911016, 8241273

3. HMR_3163, EC 1.3.99.3
   butyryl-CoA + FAD -> crotonyl-CoA + FADH2  (mitochondria)
   Genes: ACAD10 or ACADM or ACADS or ACAD8 or ACAD9 or ACADSB or ACAD11
   Evidence: PMID 13295225, 3597357

4. HMR_7709, EC 4.2.1.55
   (R)-3-hydroxybutanoyl-CoA <-> crotonyl-CoA + H2O  (mitochondria)
   Genes: ECHDC2

5. HMR_4461, EC 1.1.1.30
   (R)-3-hydroxybutanoate + NAD+ <-> acetoacetate + H+ + NADH  (mitochondria)
   Genes: BDH1 or BDH2
   Evidence: PMID 1639787, 3355176, 3705199, 475768, 719045, 7686368, 8608144, 8679568

6. HMR_4604, EC 2.3.3.10
   acetoacetyl-CoA + acetyl-CoA + H2O -> CoA + H+ + HMG-CoA  (peroxisome)
   Genes: HMGCS1
   Evidence: PMID 11087424, 11108725, 1358203, 7893153

7. HMR_5351, EC 1.1.1.27
   2-hydroxybutyrate + NAD+ <-> 2-oxobutyrate + H+ + NADH  (cytosol)
   Genes: LDHB or UEVLD

Genes: ACAT2, AACS, ACAD10, ACADM, ACADS, ACAD8, ACAD9, ACADSB, ACAD11, BDH1, BDH2, HMGCS1, LDHB, UEVLD, ECHDC2